One subsystem of AGORA 1.03 Staphylococcus intermedius ATCC 27335, a genome-scale metabolic model of Staphylococcus intermedius ATCC 27335: 10 reactions and 12 genes.

reaction | equation | compartment | EC | gene rule | PMID
6-phospho-beta-galactosidase | H2O + Lactose 6-phosphate ⇌ 6-Phospho-D-galactose + D-glucose | cytosol | - | - | -
galactose-6-phosphate isomerase | 6-Phospho-D-galactose ⇌ D-Tagatose 6-phosphate | cytosol | - | g.31991.CDS.860 or g.31991.CDS.3 | -
6-phospho-beta-galactosidase | H2O + Lactose 6-phosphate → 6-Phospho-D-galactose + beta D-glucose | cytosol | - | g.31991.CDS.100 | -
b-galactosidase | H2O + Lactose → D-Galactose + D-glucose | cytosol | 3.2.1.108, 3.2.1.23 | g.31991.CDS.537 or g.31991.CDS.537 | -
Galactokinase | ATP + D-Galactose → ADP + (2R,3R,4S,5R,6R)-3,4,5-trihydroxy-6-(hydroxymethyl)oxan-2-yl phosphate + H+ | cytosol | - | g.31991.CDS.1807 | -
Galactose-1-Phosphate Uridylyltransferase | (2R,3R,4S,5R,6R)-3,4,5-trihydroxy-6-(hydroxymethyl)oxan-2-yl phosphate + H+ + UTP ⇌ Diphosphate + UDP-D-galactose(2-) | cytosol | 2.7.7.10, 2.7.7.64 | g.31991.CDS.1204 | -
UDPglucose 4-Epimerase | UDPglucose ⇌ UDP-D-galactose(2-) | cytosol | 5.1.3.2 | g.31991.CDS.1783 or g.31991.CDS.315 or g.31991.CDS.1882 | -
UDPglucose-Hexose-1-Phosphate Uridylyltransferase | (2R,3R,4S,5R,6R)-3,4,5-trihydroxy-6-(hydroxymethyl)oxan-2-yl phosphate + UDPglucose ⇌ D-Glucose 1-phosphate + UDP-D-galactose(2-) | cytosol | 2.7.7.12 | - | -
UTP-Glucose-1-Phosphate Uridylyltransferase | D-Glucose 1-phosphate + H+ + UTP ⇌ Diphosphate + UDPglucose | cytosol | - | g.31991.CDS.1583 | -
Tagatose-bisphosphate aldolase | D-Tagatose 1,6-biphosphate ⇌ Dihydroxyacetone phosphate + Glyceraldehyde 3-phosphate | cytosol | 4.1.2.40 | g.31991.CDS.333 or g.31991.CDS.166 | -

Genes: g.31991.CDS.100, g.31991.CDS.860, g.31991.CDS.3, g.31991.CDS.1807, g.31991.CDS.1204, g.31991.CDS.1583, g.31991.CDS.537, g.31991.CDS.333, g.31991.CDS.166, g.31991.CDS.1783, g.31991.CDS.315, g.31991.CDS.1882

Subsystem: Galactose metabolism